One subsystem of Generated by homology with MetaCyc database (JunGeng/Microbiota-D3), a genome-scale metabolic model of Parabacteroides distasonis ATCC 8503: 3 reactions and 3 genes.

1. inosine monophosphate cyclohydrolase;IMP cyclohydrolase, EC 3.5.4.10
   IMP + H2O ⇌ 5-formamido-1-(5-phospho-D-ribosyl)-imidazole-4-carboxamide  (system)
   Genes: purH
   Rhea 18448; KEGG R01127

2. phosphoribosylaminoimidazole-succinocarboxamide synthase;phosphoribosylamidoimidazole-succinocarboxamide synthetase, EC 6.3.2.6
   ATP + L-aspartate + 5-amino-1-(5-phospho-D-ribosyl)imidazole-4-carboxylate → ADP + 5'-phosphoribosyl-4-(N-succinocarboxamide)-5-aminoimidazole + H+ + phosphate  (system)
   Genes: WP_005864727.1
   Rhea 22628; KEGG R04591

3. adenylosuccinate lyase;SAICAR lyase;5'-phosphoribosyl-4-(N-succinocarboxamide)-5-aminoimidazole lyase, EC 4.3.2.2
   5'-phosphoribosyl-4-(N-succinocarboxamide)-5-aminoimidazole ⇌ 5-amino-1-(5-phospho-D-ribosyl)imidazole-4-carboxamide + fumarate  (system)
   Genes: WP_005858936.1
   Rhea 23923; KEGG R04559

Genes: purH, WP_005858936.1, WP_005864727.1

Subsystem: inosine-5'-phosphate biosynthesis III